Histidine metabolism in Roseburia intestinalis
Subsystem of Roseburia intestinalis L1-82 (danielriosgarza/hungerGamesModel), a genome-scale metabolic model of Roseburia intestinalis. It holds 11 reactions and 11 genes.

1. ATP phosphoribosyltransferase (ATPPRT), EC 2.4.2.17
   ATP + 5-Phospho-alpha-D-ribose 1-diphosphate → Diphosphate + 1-(5-Phosphoribosyl)-ATP  (cytoplasm)
   Genes: 536231.5.peg.840 and 536231.5.peg.841

2. phosphoribosyl-ATP pyrophosphatase (PRATPP), EC 3.6.1.31
   Water + 1-(5-Phosphoribosyl)-ATP → proton + Diphosphate + 1-(5-Phosphoribosyl)-AMP  (cytoplasm)
   Genes: 536231.5.peg.844

3. phosphoribosyl-AMP cyclohydrolase (PRAMPC), EC 3.5.4.19
   Water + 1-(5-Phosphoribosyl)-AMP → 1-(5-Phosphoribosyl)-5-[(5-phosphoribosylamino)methylideneamino]imidazole-4-carboxamide  (cytoplasm)
   Genes: 536231.5.peg.844

4. 1-(5-phosphoribosyl)-5-[(5-phosphoribosylamino)methylideneamino)imidazole-4-carboxamide isomerase (PRMICI), EC 5.3.1.16
   1-(5-Phosphoribosyl)-5-[(5-phosphoribosylamino)methylideneamino]imidazole-4-carboxamide ⇌ 5-[(5-phospho-1-deoxyribulos-1-ylamino)methylideneamino]-1-(5-phosphoribosyl)imidazole-4-carboxamide  (cytoplasm)
   Genes: 536231.5.peg.1650

5. Imidazole-glycerol-3-phosphate synthase (IG3PS), EC 2.4.2.-, 4.1.3.-, 4.3.2.
   L-glutamine + 5-[(5-phospho-1-deoxyribulos-1-ylamino)methylideneamino]-1-(5-phosphoribosyl)imidazole-4-carboxamide → 5-Amino-1-(5-Phospho-D-ribosyl)imidazole-4-carboxamide + D-erythro-1-(Imidazol-4-yl)glycerol 3-phosphate + L-glutamate(1-) + proton  (cytoplasm)
   Genes: 536231.5.peg.1993 or 536231.5.peg.630

6. imidazoleglycerol-phosphate dehydratase (IGPDH), EC 4.2.1.19
   D-erythro-1-(Imidazol-4-yl)glycerol 3-phosphate → Water + 3-(Imidazol-4-yl)-2-oxopropyl phosphate  (cytoplasm)
   Genes: 536231.5.peg.843

7. Histidinol-phosphate aminotransferase (EC 2.6.1.9) (HSTPTr)
   2-Oxoglutarate + L-Histidinol phosphate ⇌ L-glutamate(1-) + 3-(Imidazol-4-yl)-2-oxopropyl phosphate  (cytoplasm)
   Genes: 536231.5.peg.108 or 536231.5.peg.2803

8. histidinol-phosphatase (HISTP), EC 3.1.3.15
   Water + L-Histidinol phosphate → L-Histidinol + hydrogenphosphate  (cytoplasm)
   Genes: 536231.5.peg.2674

9. histidinol dehydrogenase (HISTD), EC 1.1.1.23
   Water + L-Histidinol + 2 Nicotinamide adenine dinucleotide → 3 proton + L-histidine + 2 Nicotinamide adenine dinucleotide - reduced  (cytoplasm)
   Genes: 536231.5.peg.842

10. L-histidinol:NAD+ oxidoreductase (HISTDOX)
   L-Histidinol + Nicotinamide adenine dinucleotide ⇌ proton + L-Histidinal + Nicotinamide adenine dinucleotide - reduced  (cytoplasm)
   Genes: 536231.5.peg.842

11. L-histidinal:NAD+ oxidoreductase (HISTLOX)
   Water + L-Histidinal + Nicotinamide adenine dinucleotide → 2 proton + L-histidine + Nicotinamide adenine dinucleotide - reduced  (cytoplasm)
   Genes: 536231.5.peg.842